Pathway: Metabolic pathways - Wolbachia endosymbiont of Drosophila melanogaster (part 1 of 3)
KEGG pathway wol01100
Organism: Wolbachia endosymbiont of Drosophila melanogaster (Prokaryotes > Bacteria > Alphaproteobacteria > Wolbachia)
Derived from the reference map by orthology, which does not show that the pathway is active here.
Class: Pathway map

Fatty acid biosynthesis, elongation (module M00083, complete in this genome)
1. Acetyl-[acyl-carrier protein] + Malonyl-[acyl-carrier protein] <=> Acetoacetyl-[acp]. Acetyl-[acyl-carrier protein] + Malonyl-[acyl-carrier protein] <=> Acetoacetyl-[acp] + CO2 + Acyl-carrier protein (R04355, EC 2.3.1.179). Catalysed by 3-oxoacyl-[acyl-carrier-protein] synthase II: fabF (WD_1194).
2. Acetoacetyl-[acp] <=> (3R)-3-Hydroxybutanoyl-[acyl-carrier protein]. (3R)-3-Hydroxybutanoyl-[acyl-carrier protein] + NADP+ <=> Acetoacetyl-[acp] + NADPH + H+ (R04533, EC 1.1.1.100). Catalysed by 3-oxoacyl-[acyl-carrier protein] reductase: fabG (WD_0650).
3. (3R)-3-Hydroxybutanoyl-[acyl-carrier protein] <=> But-2-enoyl-[acyl-carrier protein]. (3R)-3-Hydroxybutanoyl-[acyl-carrier protein] <=> But-2-enoyl-[acyl-carrier protein] + H2O (R04428, EC 4.2.1.59). Catalysed by 3-hydroxyacyl-[acyl-carrier-protein] dehydratase: fabZ (WD_1083).
4. But-2-enoyl-[acyl-carrier protein] <=> Butyryl-[acp]. Butyryl-[acp] + NAD+ <=> But-2-enoyl-[acyl-carrier protein] + NADH + H+ (R04429, EC 1.3.1.9). Catalysed by enoyl-[acyl-carrier protein] reductase I: fabI (WD_0085); enoyl-[acyl-carrier protein] reductase II: fabK (WD_1170). Alternatively: Butyryl-[acp] + NADP+ <=> But-2-enoyl-[acyl-carrier protein] + NADPH + H+ (R04430, EC 1.3.1.10). Catalysed by enoyl-[acyl-carrier protein] reductase I: fabI.
5. Butyryl-[acp] + Malonyl-[acyl-carrier protein] <=> 3-Oxohexanoyl-[acp]. Butyryl-[acp] + Malonyl-[acyl-carrier protein] <=> 3-Oxohexanoyl-[acp] + CO2 + Acyl-carrier protein (R04952, EC 2.3.1.179). Catalysed by 3-oxoacyl-[acyl-carrier-protein] synthase II: fabF.
6. 3-Oxohexanoyl-[acp] <=> (3R)-3-Hydroxyhexanoyl-[acyl-carrier protein]. (3R)-3-Hydroxyhexanoyl-[acyl-carrier protein] + NADP+ <=> 3-Oxohexanoyl-[acp] + NADPH + H+ (R04953, EC 1.1.1.100). Catalysed by 3-oxoacyl-[acyl-carrier protein] reductase: fabG.
7. (3R)-3-Hydroxyhexanoyl-[acyl-carrier protein] <=> trans-Hex-2-enoyl-[acp]. (3R)-3-Hydroxyhexanoyl-[acyl-carrier protein] <=> trans-Hex-2-enoyl-[acp] + H2O (R04954, EC 4.2.1.59). Catalysed by 3-hydroxyacyl-[acyl-carrier-protein] dehydratase: fabZ.
8. trans-Hex-2-enoyl-[acp] <=> Hexanoyl-[acp]. Hexanoyl-[acp] + NAD+ <=> trans-Hex-2-enoyl-[acp] + NADH + H+ (R04955, EC 1.3.1.9). Catalysed by enoyl-[acyl-carrier protein] reductase I: fabI; enoyl-[acyl-carrier protein] reductase II: fabK. Alternatively: Hexanoyl-[acp] + NADP+ <=> trans-Hex-2-enoyl-[acp] + NADPH + H+ (R04956, EC 1.3.1.10). Catalysed by enoyl-[acyl-carrier protein] reductase I: fabI.
9. Hexanoyl-[acp] + Malonyl-[acyl-carrier protein] <=> 3-Oxooctanoyl-[acp]. Hexanoyl-[acp] + Malonyl-[acyl-carrier protein] <=> 3-Oxooctanoyl-[acp] + CO2 + Acyl-carrier protein (R04957, EC 2.3.1.179). Catalysed by 3-oxoacyl-[acyl-carrier-protein] synthase II: fabF.
10. 3-Oxooctanoyl-[acp] <=> (3R)-3-Hydroxyoctanoyl-[acyl-carrier protein]. (3R)-3-Hydroxyoctanoyl-[acyl-carrier protein] + NADP+ <=> 3-Oxooctanoyl-[acp] + NADPH + H+ (R04536, EC 1.1.1.100). Catalysed by 3-oxoacyl-[acyl-carrier protein] reductase: fabG.
11. (3R)-3-Hydroxyoctanoyl-[acyl-carrier protein] <=> trans-Oct-2-enoyl-[acp]. (3R)-3-Hydroxyoctanoyl-[acyl-carrier protein] <=> trans-Oct-2-enoyl-[acp] + H2O (R04537, EC 4.2.1.59). Catalysed by 3-hydroxyacyl-[acyl-carrier-protein] dehydratase: fabZ.
12. trans-Oct-2-enoyl-[acp] <=> Octanoyl-[acp]. Octanoyl-[acp] + NAD+ <=> trans-Oct-2-enoyl-[acp] + NADH + H+ (R04958, EC 1.3.1.9). Catalysed by enoyl-[acyl-carrier protein] reductase I: fabI; enoyl-[acyl-carrier protein] reductase II: fabK. Alternatively: Octanoyl-[acp] + NADP+ <=> trans-Oct-2-enoyl-[acp] + NADPH + H+ (R04959, EC 1.3.1.10). Catalysed by enoyl-[acyl-carrier protein] reductase I: fabI.
13. Octanoyl-[acp] + Malonyl-[acyl-carrier protein] <=> 3-Oxodecanoyl-[acp]. Octanoyl-[acp] + Malonyl-[acyl-carrier protein] <=> 3-Oxodecanoyl-[acp] + CO2 + Acyl-carrier protein (R04960, EC 2.3.1.179). Catalysed by 3-oxoacyl-[acyl-carrier-protein] synthase II: fabF.
14. 3-Oxodecanoyl-[acp] <=> (3R)-3-Hydroxydecanoyl-[acyl-carrier protein]. (3R)-3-Hydroxydecanoyl-[acyl-carrier protein] + NADP+ <=> 3-Oxodecanoyl-[acp] + NADPH (R04534, EC 1.1.1.100). Catalysed by 3-oxoacyl-[acyl-carrier protein] reductase: fabG.
15. (3R)-3-Hydroxydecanoyl-[acyl-carrier protein] <=> trans-Dec-2-enoyl-[acp]. (3R)-3-Hydroxydecanoyl-[acyl-carrier protein] <=> trans-Dec-2-enoyl-[acp] + H2O (R04535, EC 4.2.1.59). Catalysed by 3-hydroxyacyl-[acyl-carrier-protein] dehydratase: fabZ.
16. trans-Dec-2-enoyl-[acp] <=> Decanoyl-[acp]. Decanoyl-[acp] + NAD+ <=> trans-Dec-2-enoyl-[acp] + NADH + H+ (R04961, EC 1.3.1.9). Catalysed by enoyl-[acyl-carrier protein] reductase I: fabI; enoyl-[acyl-carrier protein] reductase II: fabK. Alternatively: Decanoyl-[acp] + NADP+ <=> trans-Dec-2-enoyl-[acp] + NADPH + H+ (R04962, EC 1.3.1.10). Catalysed by enoyl-[acyl-carrier protein] reductase I: fabI.
17. Decanoyl-[acp] + Malonyl-[acyl-carrier protein] <=> 3-Oxododecanoyl-[acp]. Decanoyl-[acp] + Malonyl-[acyl-carrier protein] <=> 3-Oxododecanoyl-[acp] + CO2 + Acyl-carrier protein (R04963, EC 2.3.1.179). Catalysed by 3-oxoacyl-[acyl-carrier-protein] synthase II: fabF.
18. 3-Oxododecanoyl-[acp] <=> (3R)-3-Hydroxydodecanoyl-[acyl-carrier protein]. (3R)-3-Hydroxydodecanoyl-[acyl-carrier protein] + NADP+ <=> 3-Oxododecanoyl-[acp] + NADPH + H+ (R04964, EC 1.1.1.100). Catalysed by 3-oxoacyl-[acyl-carrier protein] reductase: fabG.
19. (3R)-3-Hydroxydodecanoyl-[acyl-carrier protein] <=> trans-Dodec-2-enoyl-[acp]. (3R)-3-Hydroxydodecanoyl-[acyl-carrier protein] <=> trans-Dodec-2-enoyl-[acp] + H2O (R04965, EC 4.2.1.59). Catalysed by 3-hydroxyacyl-[acyl-carrier-protein] dehydratase: fabZ.
20. trans-Dodec-2-enoyl-[acp] <=> Dodecanoyl-[acyl-carrier protein]. Dodecanoyl-[acyl-carrier protein] + NAD+ <=> trans-Dodec-2-enoyl-[acp] + NADH + H+ (R04724, EC 1.3.1.9). Catalysed by enoyl-[acyl-carrier protein] reductase I: fabI; enoyl-[acyl-carrier protein] reductase II: fabK. Alternatively: Dodecanoyl-[acyl-carrier protein] + NADP+ <=> trans-Dodec-2-enoyl-[acp] + NADPH + H+ (R04725, EC 1.3.1.10). Catalysed by enoyl-[acyl-carrier protein] reductase I: fabI.
21. Dodecanoyl-[acyl-carrier protein] + Malonyl-[acyl-carrier protein] <=> 3-Oxotetradecanoyl-[acp]. Dodecanoyl-[acyl-carrier protein] + Malonyl-[acyl-carrier protein] <=> 3-Oxotetradecanoyl-[acp] + CO2 + Acyl-carrier protein (R04726, EC 2.3.1.179). Catalysed by 3-oxoacyl-[acyl-carrier-protein] synthase II: fabF.
22. 3-Oxotetradecanoyl-[acp] <=> (3R)-3-Hydroxytetradecanoyl-[acyl-carrier protein]. (3R)-3-Hydroxytetradecanoyl-[acyl-carrier protein] + NADP+ <=> 3-Oxotetradecanoyl-[acp] + NADPH + H+ (R04566, EC 1.1.1.100). Catalysed by 3-oxoacyl-[acyl-carrier protein] reductase: fabG.
23. (3R)-3-Hydroxytetradecanoyl-[acyl-carrier protein] <=> trans-Tetradec-2-enoyl-[acp]. (3R)-3-Hydroxytetradecanoyl-[acyl-carrier protein] <=> trans-Tetradec-2-enoyl-[acp] + H2O (R04568, EC 4.2.1.59). Catalysed by 3-hydroxyacyl-[acyl-carrier-protein] dehydratase: fabZ.
24. trans-Tetradec-2-enoyl-[acp] <=> Tetradecanoyl-[acp]. Tetradecanoyl-[acp] + NAD+ <=> trans-Tetradec-2-enoyl-[acp] + NADH + H+ (R04966, EC 1.3.1.9). Catalysed by enoyl-[acyl-carrier protein] reductase I: fabI; enoyl-[acyl-carrier protein] reductase II: fabK. Alternatively: Tetradecanoyl-[acp] + NADP+ <=> trans-Tetradec-2-enoyl-[acp] + NADPH + H+ (R04967, EC 1.3.1.10). Catalysed by enoyl-[acyl-carrier protein] reductase I: fabI.
25. Tetradecanoyl-[acp] + Malonyl-[acyl-carrier protein] <=> 3-Oxohexadecanoyl-[acp]. Tetradecanoyl-[acp] + Malonyl-[acyl-carrier protein] <=> 3-Oxohexadecanoyl-[acp] + CO2 + Acyl-carrier protein (R04968, EC 2.3.1.179). Catalysed by 3-oxoacyl-[acyl-carrier-protein] synthase II: fabF.
26. 3-Oxohexadecanoyl-[acp] <=> (3R)-3-Hydroxypalmitoyl-[acyl-carrier protein]. (3R)-3-Hydroxypalmitoyl-[acyl-carrier protein] + NADP+ <=> 3-Oxohexadecanoyl-[acp] + NADPH + H+ (R04543, EC 1.1.1.100). Catalysed by 3-oxoacyl-[acyl-carrier protein] reductase: fabG.
27. (3R)-3-Hydroxypalmitoyl-[acyl-carrier protein] <=> trans-Hexadec-2-enoyl-[acp]. (3R)-3-Hydroxypalmitoyl-[acyl-carrier protein] <=> trans-Hexadec-2-enoyl-[acp] + H2O (R04544, EC 4.2.1.59). Catalysed by 3-hydroxyacyl-[acyl-carrier-protein] dehydratase: fabZ.
28. trans-Hexadec-2-enoyl-[acp] <=> Hexadecanoyl-[acp]. Hexadecanoyl-[acp] + NAD+ <=> trans-Hexadec-2-enoyl-[acp] + NADH + H+ (R04969, EC 1.3.1.9). Catalysed by enoyl-[acyl-carrier protein] reductase I: fabI; enoyl-[acyl-carrier protein] reductase II: fabK. Alternatively: Hexadecanoyl-[acp] + NADP+ <=> trans-Hexadec-2-enoyl-[acp] + NADPH + H+ (R04970, EC 1.3.1.10). Catalysed by enoyl-[acyl-carrier protein] reductase I: fabI.

Citrate cycle (TCA cycle, Krebs cycle) (module M00009, complete in this genome)
1. Acetyl-CoA + Oxaloacetate <=> Citrate. Citrate + CoA <=> Acetyl-CoA + H2O + Oxaloacetate (R00351, EC 2.3.3.1). Catalysed by citrate synthase: gltA (WD_1151).
2. Citrate <=> Isocitrate. Citrate <=> cis-Aconitate + H2O (R01325, EC 4.2.1.3). Catalysed by aconitate hydratase: acnA (WD_0105). Then: Isocitrate <=> cis-Aconitate + H2O (R01900, EC 4.2.1.3). Catalysed by aconitate hydratase: acnA. Alternatively: Citrate <=> Isocitrate (R01324, EC 4.2.1.3). Catalysed by aconitate hydratase: acnA.
3. Isocitrate <=> 2-Oxoglutarate. Isocitrate + NADP+ <=> Oxalosuccinate + NADPH + H+ (R01899, EC 1.1.1.42). Catalysed by isocitrate dehydrogenase: WD_0791. Then: Oxalosuccinate <=> 2-Oxoglutarate + CO2 (R00268, EC 1.1.1.42). Catalysed by isocitrate dehydrogenase: WD_0791. Alternatively: Isocitrate + NADP+ <=> 2-Oxoglutarate + CO2 + NADPH + H+ (R00267, EC 1.1.1.42). Catalysed by isocitrate dehydrogenase: WD_0791.
4. 2-Oxoglutarate + Enzyme N6-(lipoyl)lysine => [Dihydrolipoyllysine-residue succinyltransferase] S-succinyldihydrolipoyllysine. 2-Oxoglutarate + Thiamin diphosphate <=> 3-Carboxy-1-hydroxypropyl-ThPP + CO2 (R00621, EC 1.2.4.2). Catalysed by 2-oxoglutarate dehydrogenase E1 component: sucA (WD_1309). Then: 3-Carboxy-1-hydroxypropyl-ThPP + Enzyme N6-(lipoyl)lysine <=> [Dihydrolipoyllysine-residue succinyltransferase] S-succinyldihydrolipoyllysine + Thiamin diphosphate (R03316, EC 1.2.4.2). Catalysed by 2-oxoglutarate dehydrogenase E1 component: sucA. Alternatively: 2-Oxoglutarate + Enzyme N6-(lipoyl)lysine <=> [Dihydrolipoyllysine-residue succinyltransferase] S-succinyldihydrolipoyllysine + CO2 (R01700, EC 1.2.4.2). Catalysed by 2-oxoglutarate dehydrogenase E1 component: sucA.
5. [Dihydrolipoyllysine-residue succinyltransferase] S-succinyldihydrolipoyllysine => Succinyl-CoA + Enzyme N6-(dihydrolipoyl)lysine. Succinyl-CoA + Enzyme N6-(dihydrolipoyl)lysine <=> CoA + [Dihydrolipoyllysine-residue succinyltransferase] S-succinyldihydrolipoyllysine (R02570, EC 2.3.1.61). Catalysed by 2-oxoglutarate dehydrogenase E2 component (dihydrolipoamide succinyltransferase): sucB (WD_0544).
6. Enzyme N6-(dihydrolipoyl)lysine <=> Enzyme N6-(lipoyl)lysine. Enzyme N6-(dihydrolipoyl)lysine + NAD+ <=> Enzyme N6-(lipoyl)lysine + NADH + H+ (R07618, EC 1.8.1.4). Catalysed by dihydrolipoyl dehydrogenase: lpdA (WD_0325), lpdA (WD_0751).
7. Succinyl-CoA <=> Succinate. ATP + Succinate + CoA <=> ADP + Orthophosphate + Succinyl-CoA (R00405, EC 6.2.1.5). Catalysed by succinyl-CoA synthetase alpha subunit: sucD (WD_1209); succinyl-CoA synthetase beta subunit: sucC (WD_1210).
8. Succinate <=> Fumarate. Quinone + Succinate <=> Hydroquinone + Fumarate (R02164, EC 1.3.5.1). Catalysed by succinate dehydrogenase flavoprotein subunit: sdhA (WD_0437); succinate dehydrogenase iron-sulfur subunit: sdhB (WD_0727); succinate dehydrogenase cytochrome b subunit: sdhC (WD_1221); succinate dehydrogenase membrane anchor subunit: WD_1222.
9. Fumarate <=> (S)-Malate. (S)-Malate <=> Fumarate + H2O (R01082, EC 4.2.1.2). Catalysed by fumarate hydratase, class II: fumC (WD_0492).
10. (S)-Malate <=> Oxaloacetate. (S)-Malate + NAD+ <=> Oxaloacetate + NADH + H+ (R00342, EC 1.1.1.37). Catalysed by malate dehydrogenase: mdh (WD_1121).

De novo purine biosynthesis, PRPP + glutamine => IMP (module M00048, complete in this genome)
1. 5-Phospho-alpha-D-ribose 1-diphosphate + L-Glutamine <=> 5-Phosphoribosylamine. 5-Phosphoribosylamine + Diphosphate + L-Glutamate <=> L-Glutamine + 5-Phospho-alpha-D-ribose 1-diphosphate + H2O (R01072, EC 2.4.2.14). Catalysed by amidophosphoribosyltransferase: purF (WD_1109).
2. 5-Phosphoribosylamine <=> 5'-Phosphoribosylglycinamide. ATP + 5-Phosphoribosylamine + Glycine <=> ADP + Orthophosphate + 5'-Phosphoribosylglycinamide (R04144, EC 6.3.4.13). Catalysed by phosphoribosylamine---glycine ligase: purD (WD_0029).
3. 5'-Phosphoribosylglycinamide <=> 5'-Phosphoribosyl-N-formylglycinamide. 10-Formyltetrahydrofolate + 5'-Phosphoribosylglycinamide <=> Tetrahydrofolate + 5'-Phosphoribosyl-N-formylglycinamide (R04325, EC 2.1.2.2). Catalysed by phosphoribosylglycinamide formyltransferase 1: WD_0763.
4. 5'-Phosphoribosyl-N-formylglycinamide <=> 2-(Formamido)-N1-(5'-phosphoribosyl)acetamidine. ATP + 5'-Phosphoribosyl-N-formylglycinamide + L-Glutamine + H2O <=> ADP + Orthophosphate + 2-(Formamido)-N1-(5'-phosphoribosyl)acetamidine + L-Glutamate (R04463, EC 6.3.5.3). Catalysed by phosphoribosylformylglycinamidine synthase subunit PurQ / glutaminase: WD_1018; phosphoribosylformylglycinamidine synthase subunit PurSL: WD_0913.
5. 2-(Formamido)-N1-(5'-phosphoribosyl)acetamidine <=> Aminoimidazole ribotide. ATP + 2-(Formamido)-N1-(5'-phosphoribosyl)acetamidine <=> ADP + Orthophosphate + Aminoimidazole ribotide (R04208, EC 6.3.3.1). Catalysed by phosphoribosylformylglycinamidine cyclo-ligase: purM (WD_1024).
6. Aminoimidazole ribotide <=> 5-Carboxyamino-1-(5-phospho-D-ribosyl)imidazole. ATP + Aminoimidazole ribotide + HCO3- <=> ADP + Orthophosphate + 5-Carboxyamino-1-(5-phospho-D-ribosyl)imidazole (R07404, EC 6.3.4.18). Catalysed by 5-(carboxyamino)imidazole ribonucleotide synthase: purK (WD_1142).
7. 5-Carboxyamino-1-(5-phospho-D-ribosyl)imidazole <=> 1-(5-Phospho-D-ribosyl)-5-amino-4-imidazolecarboxylate (R07405, EC 5.4.99.18). Catalysed by 5-(carboxyamino)imidazole ribonucleotide mutase: purE (WD_1305).
8. 1-(5-Phospho-D-ribosyl)-5-amino-4-imidazolecarboxylate <=> 1-(5'-Phosphoribosyl)-5-amino-4-(N-succinocarboxamide)-imidazole. ATP + 1-(5-Phospho-D-ribosyl)-5-amino-4-imidazolecarboxylate + L-Aspartate <=> ADP + Orthophosphate + 1-(5'-Phosphoribosyl)-5-amino-4-(N-succinocarboxamide)-imidazole (R04591, EC 6.3.2.6). Catalysed by phosphoribosylaminoimidazole-succinocarboxamide synthase: purC (WD_1023).
9. 1-(5'-Phosphoribosyl)-5-amino-4-(N-succinocarboxamide)-imidazole <=> 1-(5'-Phosphoribosyl)-5-amino-4-imidazolecarboxamide. 1-(5'-Phosphoribosyl)-5-amino-4-(N-succinocarboxamide)-imidazole <=> Fumarate + 1-(5'-Phosphoribosyl)-5-amino-4-imidazolecarboxamide (R04559, EC 4.3.2.2). Catalysed by adenylosuccinate lyase: purB (WD_0786).
10. 1-(5'-Phosphoribosyl)-5-amino-4-imidazolecarboxamide <=> 1-(5'-Phosphoribosyl)-5-formamido-4-imidazolecarboxamide. 10-Formyltetrahydrofolate + 1-(5'-Phosphoribosyl)-5-amino-4-imidazolecarboxamide <=> Tetrahydrofolate + 1-(5'-Phosphoribosyl)-5-formamido-4-imidazolecarboxamide (R04560, EC 2.1.2.3). Catalysed by phosphoribosylaminoimidazolecarboxamide formyltransferase / IMP cyclohydrolase: purH (WD_0867).
11. 1-(5'-Phosphoribosyl)-5-formamido-4-imidazolecarboxamide <=> IMP. IMP + H2O <=> 1-(5'-Phosphoribosyl)-5-formamido-4-imidazolecarboxamide (R01127, EC 3.5.4.10). Catalysed by phosphoribosylaminoimidazolecarboxamide formyltransferase / IMP cyclohydrolase: purH.

Deoxyribonucleotide biosynthesis, ADP/GDP/CDP/UDP => dATP/dGTP/dCTP/dUTP (module M00053, complete in this genome)
1. ADP <=> dADP. dADP + Thioredoxin disulfide + H2O <=> Thioredoxin + ADP (R02017, EC 1.17.4.1). Catalysed by ribonucleoside-diphosphate reductase alpha chain: nrdA (WD_0197); ribonucleoside-diphosphate reductase beta chain: nrdB (WD_0212).
2. dADP <=> dATP. ATP + dADP <=> ADP + dATP (R01137, EC 2.7.4.6). Catalysed by nucleoside-diphosphate kinase: ndk (WD_1183).
3. New starting compound: GDP <=> dGDP. dGDP + Thioredoxin disulfide + H2O <=> GDP + Thioredoxin (R02019, EC 1.17.4.1). Catalysed by ribonucleoside-diphosphate reductase alpha chain: nrdA; ribonucleoside-diphosphate reductase beta chain: nrdB.
4. dGDP <=> dGTP. ATP + dGDP <=> ADP + dGTP (R01857, EC 2.7.4.6). Catalysed by nucleoside-diphosphate kinase: ndk.
5. New starting compound: CDP <=> dCDP. dCDP + Thioredoxin disulfide + H2O <=> Thioredoxin + CDP (R02024, EC 1.17.4.1). Catalysed by ribonucleoside-diphosphate reductase alpha chain: nrdA; ribonucleoside-diphosphate reductase beta chain: nrdB.
6. dCDP <=> dCTP. ATP + dCDP <=> ADP + dCTP (R02326, EC 2.7.4.6). Catalysed by nucleoside-diphosphate kinase: ndk.
7. New starting compound: UDP <=> dUDP. dUDP + Thioredoxin disulfide + H2O <=> Thioredoxin + UDP (R02018, EC 1.17.4.1). Catalysed by ribonucleoside-diphosphate reductase alpha chain: nrdA; ribonucleoside-diphosphate reductase beta chain: nrdB.
8. dUDP <=> dUTP. ATP + dUDP <=> ADP + dUTP (R02331, EC 2.7.4.6). Catalysed by nucleoside-diphosphate kinase: ndk.

Pyrimidine deoxyribonucleotide biosynthesis, UDP => dTTP (module M00938, complete in this genome)
1. UDP <=> dUDP. Reaction R02018 (nrdA, nrdB), as in step 7 of module M00053.
2. dUDP <=> dUTP. Reaction R02331 (ndk), as in step 8 of module M00053.
3. dUTP <=> dUMP. dUTP + H2O <=> dUMP + Diphosphate (R02100, EC 3.6.1.23). Catalysed by dUTP diphosphatase: dut (WD_0243).
4. dUMP <=> dTMP. 5,10-Methylenetetrahydrofolate + dUMP + NADPH + H+ <=> Tetrahydrofolate + dTMP + NADP+ (R06613, EC 2.1.1.148). Catalysed by thymidylate synthase (FAD): WD_1198.
5. dTMP <=> dTDP. ATP + dTMP <=> ADP + dTDP (R02094, EC 2.7.4.9). Catalysed by dTMP kinase: tmk (WD_1251).
6. dTDP <=> dTTP. ATP + dTDP <=> ADP + dTTP (R02093, EC 2.7.4.6). Catalysed by nucleoside-diphosphate kinase: ndk.

Guanine ribonucleotide biosynthesis, IMP => GDP,GTP (module M00050, complete in this genome)
1. IMP <=> Xanthosine 5'-phosphate. IMP + NAD+ + H2O <=> Xanthosine 5'-phosphate + NADH + H+ (R01130, EC 1.1.1.205). Catalysed by IMP dehydrogenase: guaB (WD_0089).
2. Xanthosine 5'-phosphate <=> GMP. ATP + Xanthosine 5'-phosphate + Ammonia <=> AMP + Diphosphate + GMP (R01230, EC 6.3.5.2). Catalysed by GMP synthase (glutamine-hydrolysing): guaA (WD_0195). Alternatively: ATP + Xanthosine 5'-phosphate + L-Glutamine + H2O <=> AMP + Diphosphate + GMP + L-Glutamate (R01231, EC 6.3.5.2). Catalysed by GMP synthase (glutamine-hydrolysing): guaA.
3. GMP <=> GDP. ATP + GMP <=> ADP + GDP (R00332, EC 2.7.4.8). Catalysed by guanylate kinase: gmk (WD_0439).
4. GDP <=> GTP. ATP + GDP <=> ADP + GTP (R00330, EC 2.7.4.6). Catalysed by nucleoside-diphosphate kinase: ndk.

Pyrimidine ribonucleotide biosynthesis, UMP => UDP/UTP,CDP/CTP (module M00052, complete in this genome)
1. UMP <=> UDP. ATP + UMP <=> ADP + UDP (R00158, EC 2.7.4.22). Catalysed by uridylate kinase: pyrH (WD_0530).
2. UDP <=> UTP. ATP + UDP <=> ADP + UTP (R00156, EC 2.7.4.6). Catalysed by nucleoside-diphosphate kinase: ndk.
3. UTP <=> CTP. ATP + UTP + Ammonia <=> ADP + Orthophosphate + CTP (R00571, EC 6.3.4.2). Catalysed by CTP synthase: pyrG (WD_0468). Alternatively: ATP + UTP + L-Glutamine + H2O <=> ADP + Orthophosphate + CTP + L-Glutamate (R00573, EC 6.3.4.2). Catalysed by CTP synthase: pyrG.
4. CTP <=> CDP. ATP + CDP <=> ADP + CTP (R00570, EC 2.7.4.6). Catalysed by nucleoside-diphosphate kinase: ndk.

Adenine ribonucleotide biosynthesis, IMP => ADP,ATP (module M00049, complete in this genome)
1. IMP <=> N6-(1,2-Dicarboxyethyl)-AMP. GTP + IMP + L-Aspartate <=> GDP + Orthophosphate + N6-(1,2-Dicarboxyethyl)-AMP (R01135, EC 6.3.4.4). Catalysed by adenylosuccinate synthase: purA (WD_0337).
2. N6-(1,2-Dicarboxyethyl)-AMP <=> AMP. N6-(1,2-Dicarboxyethyl)-AMP <=> Fumarate + AMP (R01083, EC 4.3.2.2). Catalysed by adenylosuccinate lyase: purB.
3. AMP <=> ADP. ATP + AMP <=> 2 ADP (R00127, EC 2.7.4.3). Catalysed by adenylate kinase: adk (WD_0661).
4. ADP <=> ATP. ATP + NDP <=> ADP + Nucleoside triphosphate (R00331, EC 2.7.4.6). Catalysed by nucleoside-diphosphate kinase: ndk.

Lipoic acid biosynthesis, plants and bacteria, octanoyl-ACP => dihydrolipoyl-E2/H (module M00881, complete in this genome)
1. Octanoyl-[acp] <=> [Lipoyl-carrier protein E2]-N6-octanoyl-L-lysine. Octanoyl-[acp] + Lipoyl-carrier protein E2 <=> [Lipoyl-carrier protein E2]-N6-octanoyl-L-lysine + Acyl-carrier protein (R12427, EC 2.3.1.181). Catalysed by lipoyl(octanoyl) transferase: lipB (WD_1014).
2. [Lipoyl-carrier protein E2]-N6-octanoyl-L-lysine <=> Enzyme N6-(dihydrolipoyl)lysine. [Lipoyl-carrier protein E2]-N6-octanoyl-L-lysine + [Fe-S] cluster scaffold protein carrying a [4Fe-4S]2+ cluster + 2 S-Adenosyl-L-methionine + 2 Reduced [2Fe-2S] ferredoxin + 8 H+ <=> Enzyme N6-(dihydrolipoyl)lysine + [Fe-S] cluster scaffold protein + 2 Hydrogen sulfide + 4 Fe2+ + 2 L-Methionine + 2 5'-Deoxyadenosine + 2 Oxidized [2Fe-2S] ferredoxin (R12423, EC 2.8.1.8). Catalysed by lipoyl synthase: lipA (WD_0392).
3. From the substrate of step 1: Octanoyl-[acp] <=> [Glycine cleavage system H]-N6-octanoyl-L-lysine. Octanoyl-[acp] + Glycine cleavage system H <=> [Glycine cleavage system H]-N6-octanoyl-L-lysine + Acyl-carrier protein (R12428, EC 2.3.1.181). Catalysed by lipoyl(octanoyl) transferase: lipB.
4. [Glycine cleavage system H]-N6-octanoyl-L-lysine <=> Dihydrolipoylprotein. [Glycine cleavage system H]-N6-octanoyl-L-lysine + [Fe-S] cluster scaffold protein carrying a [4Fe-4S]2+ cluster + 2 S-Adenosyl-L-methionine + 2 Reduced [2Fe-2S] ferredoxin + 8 H+ <=> Dihydrolipoylprotein + [Fe-S] cluster scaffold protein + 2 Hydrogen sulfide + 4 Fe2+ + 2 L-Methionine + 2 5'-Deoxyadenosine + 2 Oxidized [2Fe-2S] ferredoxin (R12424, EC 2.8.1.8). Catalysed by lipoyl synthase: lipA.

Phosphatidylethanolamine (PE) biosynthesis, PA => PS => PE (module M00093, complete in this genome)
1. Phosphatidate <=> CDP-diacylglycerol. CTP + Phosphatidate <=> Diphosphate + CDP-diacylglycerol (R01799, EC 2.7.7.41). Catalysed by phosphatidate cytidylyltransferase: cdsA (WD_0526).
2. CDP-diacylglycerol <=> Phosphatidylserine. CDP-diacylglycerol + L-Serine <=> CMP + Phosphatidylserine (R01800, EC 2.7.8.8). Catalysed by CDP-diacylglycerol---serine O-phosphatidyltransferase: WD_1048.
3. Phosphatidylserine <=> Phosphatidylethanolamine. Phosphatidylserine <=> Phosphatidylethanolamine + CO2 (R02055, EC 4.1.1.65). Catalysed by phosphatidylserine decarboxylase: WD_1049.

Glutathione biosynthesis, glutamate => glutathione (module M00118, complete in this genome)
1. L-Glutamate <=> gamma-L-Glutamyl-L-cysteine. ATP + L-Glutamate + L-Cysteine <=> ADP + Orthophosphate + gamma-L-Glutamyl-L-cysteine (R00894, EC 6.3.2.2). Catalysed by glutamate---cysteine ligase: WD_1188.
2. gamma-L-Glutamyl-L-cysteine <=> Glutathione. ATP + gamma-L-Glutamyl-L-cysteine + Glycine <=> ADP + Orthophosphate + Glutathione (R00497, EC 6.3.2.3). Catalysed by glutathione synthase: gshb (WD_0322).

CAM (Crassulacean acid metabolism), light (module M00169, complete in this genome)
1. (S)-Malate <=> Pyruvate + CO2. (S)-Malate + NADP+ <=> Pyruvate + CO2 + NADPH + H+ (R00216, EC 1.1.1.40). Catalysed by malate dehydrogenase (oxaloacetate-decarboxylating)(NADP+): maeB (WD_0488).
2. Pyruvate <=> Phosphoenolpyruvate. ATP + Pyruvate + Orthophosphate <=> AMP + Phosphoenolpyruvate + Diphosphate (R00206, EC 2.7.9.1). Catalysed by pyruvate, orthophosphate dikinase: ppdK (WD_0690).

Proline degradation, proline => glutamate (module M00970, complete in this genome)
1. L-Proline <=> (S)-1-Pyrroline-5-carboxylate. L-Proline + Quinone <=> (S)-1-Pyrroline-5-carboxylate + Hydroquinone (R01253, EC 1.5.5.2). Catalysed by RHH-type transcriptional regulator, proline utilization regulon repressor / proline dehydrogenase / delta 1-pyrroline-5-carboxylate dehydrogenase: putA (WD_0103).
2. (S)-1-Pyrroline-5-carboxylate <=> L-Glutamate 5-semialdehyde. L-Glutamate 5-semialdehyde <=> (S)-1-Pyrroline-5-carboxylate + H2O (R03314). Non-enzymatic.
3. L-Glutamate 5-semialdehyde <=> L-Glutamate. L-Glutamate 5-semialdehyde + NADP+ + H2O <=> L-Glutamate + NADPH + H+ (R13148, EC 1.2.1.88). Catalysed by RHH-type transcriptional regulator, proline utilization regulon repressor / proline dehydrogenase / delta 1-pyrroline-5-carboxylate dehydrogenase: putA.

Reductive pentose phosphate cycle (Calvin cycle) (module M00165, partly present)
1. CO2 + D-Ribulose 1,5-bisphosphate <=> 3-Phospho-D-glycerate. Reaction R00024. No gene is listed for this step.
2. 3-Phospho-D-glycerate <=> 3-Phospho-D-glyceroyl phosphate. ATP + 3-Phospho-D-glycerate <=> ADP + 3-Phospho-D-glyceroyl phosphate (R01512, EC 2.7.2.3). Catalysed by phosphoglycerate kinase: pgk (WD_1167).
3. 3-Phospho-D-glyceroyl phosphate <=> D-Glyceraldehyde 3-phosphate. D-Glyceraldehyde 3-phosphate + Orthophosphate + NAD+ <=> 3-Phospho-D-glyceroyl phosphate + NADH + H+ (R01061, EC 1.2.1.12). Catalysed by glyceraldehyde 3-phosphate dehydrogenase (phosphorylating): gap (WD_0451).
4. D-Glyceraldehyde 3-phosphate <=> Glycerone phosphate (R01015, EC 5.3.1.1). Catalysed by triosephosphate isomerase (TIM): tpiA (WD_0091).
5. D-Glyceraldehyde 3-phosphate + Glycerone phosphate <=> D-Fructose 1,6-bisphosphate. D-Fructose 1,6-bisphosphate <=> Glycerone phosphate + D-Glyceraldehyde 3-phosphate (R01068, EC 4.1.2.13). Catalysed by fructose-bisphosphate aldolase, class I: WD_1238.
6. D-Fructose 1,6-bisphosphate <=> D-Fructose 6-phosphate. D-Fructose 1,6-bisphosphate + H2O <=> D-Fructose 6-phosphate + Orthophosphate (R00762, EC 3.1.3.11). Catalysed by fructose-1,6-bisphosphatase II: glpX (WD_0687).
7. D-Fructose 6-phosphate + D-Glyceraldehyde 3-phosphate <=> D-Erythrose 4-phosphate + D-Xylulose 5-phosphate (R01067, EC 2.2.1.1). Catalysed by transketolase: tkt (WD_0387).
8. D-Erythrose 4-phosphate + Glycerone phosphate <=> Sedoheptulose 1,7-bisphosphate. Sedoheptulose 1,7-bisphosphate <=> Glycerone phosphate + D-Erythrose 4-phosphate (R01829, EC 4.1.2.13). Catalysed by fructose-bisphosphate aldolase, class I: WD_1238.
9. From the product of step 7: D-Erythrose 4-phosphate + D-Fructose 6-phosphate <=> Sedoheptulose 7-phosphate + D-Glyceraldehyde 3-phosphate. Sedoheptulose 7-phosphate + D-Glyceraldehyde 3-phosphate <=> D-Erythrose 4-phosphate + D-Fructose 6-phosphate (R08575, EC 2.2.1.2). Catalysed by transaldolase: WD_0551.
10. From the product of step 8: Sedoheptulose 1,7-bisphosphate <=> Sedoheptulose 7-phosphate. Reaction R01845. No gene is listed for this step.
11. Sedoheptulose 7-phosphate + D-Glyceraldehyde 3-phosphate <=> D-Ribose 5-phosphate + D-Xylulose 5-phosphate (R01641, EC 2.2.1.1). Catalysed by transketolase: tkt.
12. D-Ribose 5-phosphate <=> D-Ribulose 5-phosphate. Reaction R01056. No gene is listed for this step.
13. From the product of step 11: D-Xylulose 5-phosphate <=> D-Ribulose 5-phosphate. D-Ribulose 5-phosphate <=> D-Xylulose 5-phosphate (R01529, EC 5.1.3.1). Catalysed by ribulose-phosphate 3-epimerase: rpe (WD_0712).
14. D-Ribulose 5-phosphate <=> D-Ribulose 1,5-bisphosphate. Reaction R01523. No gene is listed for this step.

Lysine biosynthesis, succinyl-DAP pathway, aspartate => lysine (module M00016, partly present)
1. L-Aspartate <=> 4-Phospho-L-aspartate. ATP + L-Aspartate <=> ADP + 4-Phospho-L-aspartate (R00480, EC 2.7.2.4). Catalysed by aspartate kinase: lysC (WD_0960).
2. 4-Phospho-L-aspartate <=> L-Aspartate 4-semialdehyde. L-Aspartate 4-semialdehyde + Orthophosphate + NADP+ <=> 4-Phospho-L-aspartate + NADPH + H+ (R02291, EC 1.2.1.11). Catalysed by aspartate-semialdehyde dehydrogenase: asd (WD_0954).
3. L-Aspartate 4-semialdehyde <=> (2S,4S)-4-Hydroxy-2,3,4,5-tetrahydrodipicolinate. L-Aspartate 4-semialdehyde + Pyruvate <=> (2S,4S)-4-Hydroxy-2,3,4,5-tetrahydrodipicolinate + H2O (R10147, EC 4.3.3.7). Catalysed by 4-hydroxy-tetrahydrodipicolinate synthase: dapA (WD_0775).
4. (2S,4S)-4-Hydroxy-2,3,4,5-tetrahydrodipicolinate <=> 2,3,4,5-Tetrahydrodipicolinate. 2,3,4,5-Tetrahydrodipicolinate + NAD+ + H2O <=> (2S,4S)-4-Hydroxy-2,3,4,5-tetrahydrodipicolinate + NADH + H+ (R04198, EC 1.17.1.8). Catalysed by 4-hydroxy-tetrahydrodipicolinate reductase: dapB (WD_0370). Alternatively: 2,3,4,5-Tetrahydrodipicolinate + NADP+ + H2O <=> (2S,4S)-4-Hydroxy-2,3,4,5-tetrahydrodipicolinate + NADPH + H+ (R04199, EC 1.17.1.8). Catalysed by 4-hydroxy-tetrahydrodipicolinate reductase: dapB.
